Glutathione metabolism in Lactobacillus paracasei BD II
Subsystem of AGORA2 Lactobacillus paracasei BD II, a genome-scale metabolic model of Lactobacillus paracasei BD II, version 2.01. It holds 8 reactions and 12 genes.
Reactions are grouped by the subsystem they have in other AGORA2 strains.

1. Alanyl Aminopeptidase (Cys-Gly) (AMPTASECG), EC 3.4.11.1, 3.4.11.2, 3.4.11.23, 3.4.13.-, 3.4.13.18
   L-cysteinylglycine + H2O => L-cysteine + Glycine  (cytoplasm)
   Genes: LCBD_RS06105 or LCBD_RS01475 or LCBD_RS09030 or WP_012491757.1 or WP_003566310.1 or WP_012491187.1
   Rhea 28786; KEGG R00899; MetaNetX MNXR95828

2. Gamma-Glutamylcysteine Synthetase (GLUCYS), EC 6.3.2.2
   ATP + L-cysteine + L-glutamate => ADP + gamma-L-Glutamyl-L-cysteine + H+ + phosphate  (cytoplasm)
   Genes: LCBD_RS06890 or WP_012491491.1
   Rhea 13288; KEGG R00894; MetaNetX MNXR100074

3. Glutathione Synthetase (GTHS), EC 6.3.2.3
   ATP + gamma-L-Glutamyl-L-cysteine + Glycine => ADP + Reduced glutathione + H+ + phosphate  (cytoplasm)
   Rhea 13560; KEGG R00497; MetaNetX MNXR100450

4. Glutathione: 15-HPETE oxidoreductase (GOR)
   15(S)-HPETE(1-) + 2 Reduced glutathione <=> Oxidized glutathione + H2O + (15S)-15-Hydroxy-5,8,11-cis-13-trans-eicosatetraenoate  (cytoplasm)
   Genes: WP_003564137.1

5. glutathione disulfide reductase (GTHRD), EC 1.8.1.7
   2 Reduced glutathione + NADP+ <=> Oxidized glutathione + H+ + NADPH  (cytoplasm)
   Genes: WP_003605781.1 or WP_014566824.1
   MetaNetX MNXR2826

6. Glutathione Peroxidase (GTHP), EC 1.11.1.9
   2 Reduced glutathione + Hydrogen peroxide => Oxidized glutathione + 2 H2O  (cytoplasm)
   Genes: WP_003564137.1 or WP_003564137.1
   MetaNetX MNXR2828

7. Gamma-glutamyltransferase (GGTA), EC 2.3.2.2
   L-cysteinylglycine + L-glutamate => Reduced glutathione + H2O  (cytoplasm)
   MetaNetX MNXR31648

8. trypanothione:hydroperoxide oxidoreductase (TPTHOR)
   N1,N8-Bis(glutathionyl)spermidine + Hydroperoxide <=> H2O + ROH + Trypanothione disulfide  (cytoplasm)
   Genes: WP_003567571.1

Genes: LCBD_RS06105, LCBD_RS01475, LCBD_RS09030, WP_012491757.1, WP_003566310.1, WP_012491187.1, LCBD_RS06890, WP_012491491.1, WP_003564137.1, WP_003605781.1, WP_014566824.1, WP_003567571.1